One subsystem of Path2Models BMID000000140934, a genome-scale metabolic model of Robiginitalea biformata (strain ATCC BAA-864 / HTCC2501 / KCTC 12146): 2 reactions and 1 gene.
The model assigns no subsystems; reactions are grouped by the KEGG pathway of their KEGG reaction, so a group may be only a fragment of its pathway. Arrows are two-way because the pipeline did not curate directions.

1. R07809_c, EC 3.2.1.52
   H2O + MNXM9280 ⇌ N-acetyl-D-galactosamine + MNXM9325  (intracellular)
   Genes: RB2501_11507
   KEGG R07809

2. R07810_c, EC 3.2.1.52
   H2O + MNXM7904 ⇌ N-acetyl-D-galactosamine + MNXM9325  (intracellular)
   Genes: RB2501_11507
   KEGG R07810

Subsystem: Glycosaminoglycan degradation